AGORA2 Campylobacter jejuni subsp jejuni LMG 23269: Terpenoid backbone biosynthesis
Organism: Campylobacter jejuni subsp jejuni LMG 23269
15 reactions and 10 genes.

1. 1-deoxy-D-xylulose 5-phosphate synthase, EC 4.1.3.37
   Glyceraldehyde 3-phosphate + proton + Pyruvate -> Carbon dioxide + 1-deoxy-D-xylulose 5-phosphate  (cytosol)
   Genes: 889244.3.1212.peg

2. 1-deoxy-D-xylulose reductoisomerase, reversible, EC 1.1.1.267
   1-deoxy-D-xylulose 5-phosphate + proton + Nicotinamide adenine dinucleotide phosphate - reduced <-> 2-C-methyl-D-erythritol 4-phosphate + Nicotinamide adenine dinucleotide phosphate  (cytosol)
   Genes: CJE114_RS05555 or WP_002860792.1

3. 2-C-methyl-D-erythritol 4-phosphate cytidylyltransferase, EC 2.7.7.60
   2-C-methyl-D-erythritol 4-phosphate + CTP + proton -> 4-(cytidine 5-diphospho)-2-C-methyl-D-erythritol + Diphosphate  (cytosol)
   Genes: CJE114_RS02240

4. 4-(cytidine 5-diphospho)-2-C-methyl-D-erythritol kinase, EC 2.7.1.148
   4-(cytidine 5-diphospho)-2-C-methyl-D-erythritol + ATP -> 2-phospho-4-(cytidine 5-diphospho)-2-C-methyl-D-erythritol + ADP + proton  (cytosol)
   Genes: CJE114_RS06185

5. 2-C-methyl-D-erythritol 2,4-cyclodiphosphate synthase, EC 4.6.1.12
   2-phospho-4-(cytidine 5-diphospho)-2-C-methyl-D-erythritol -> 2-C-methyl-D-erythritol 2,4-cyclodiphosphate + CMP  (cytosol)
   Genes: CJE114_RS02240

6. 2C-methyl-D-erythritol 2,4 cyclodiphosphate dehydratase, EC 1.17.7.1
   2-C-methyl-D-erythritol 2,4-cyclodiphosphate + Nicotinamide adenine dinucleotide - reduced -> 1-hydroxy-2-methyl-2-(E)-butenyl 4-diphosphate + Water + Nicotinamide adenine dinucleotide  (cytosol)
   Genes: CJE114_RS03710

7. 1-hydroxy-2-methyl-2-(E)-butenyl 4-diphosphate reductase (dmpp), EC 1.17.1.2
   1-hydroxy-2-methyl-2-(E)-butenyl 4-diphosphate + proton + Nicotinamide adenine dinucleotide - reduced -> Dimethylallyl diphosphate + Water + Nicotinamide adenine dinucleotide  (cytosol)
   Genes: WP_002870043.1 or CJE114_RS01165

8. 4-hydroxy-3-methylbut-2-enyl diphosphate reductase (NADP), reversible, EC 1.17.1.2
   1-hydroxy-2-methyl-2-(E)-butenyl 4-diphosphate + proton + Nicotinamide adenine dinucleotide phosphate - reduced <-> Dimethylallyl diphosphate + Water + Nicotinamide adenine dinucleotide phosphate  (cytosol)
   Genes: CJE114_RS01165 or WP_002870043.1

9. dimethylallyl-diphosphate:leachianone-G 2-dimethylallyltransferase
   Dimethylallyl diphosphate + Leachianone G <-> Diphosphate + Sophoraflavanone G  (cytosol)
   Genes: CJE114_RS03065

10. 1-hydroxy-2-methyl-2-(E)-butenyl 4-diphosphate reductase (ipdp), EC 1.17.1.2
   1-hydroxy-2-methyl-2-(E)-butenyl 4-diphosphate + proton + Nicotinamide adenine dinucleotide - reduced -> Water + Isopentenyl diphosphate + Nicotinamide adenine dinucleotide  (cytosol)
   Genes: WP_002870043.1 or CJE114_RS01165

11. all-trans-Heptaprenyltransferase, EC 2.5.1.90
   all-trans-Heptaprenyl diphosphate + Isopentenyl diphosphate -> all-trans-Octaprenyl diphosphate + Diphosphate  (cytosol)

12. trans-hexaprenyltranstransferase, EC 2.5.1.30
   all-trans-Hexaprenyl diphosphate + Isopentenyl diphosphate -> all-trans-Heptaprenyl diphosphate + Diphosphate  (cytosol)

13. Hexaprenyl-pyrophosphate-synthase, EC 2.5.1.83
   Farnesyl diphosphate + 3 Isopentenyl diphosphate -> all-trans-Hexaprenyl diphosphate + 3 Diphosphate  (cytosol)

14. isopentenyl-diphosphateNAD(P)+ oxidoreductase, EC 1.17.1.2
   1-hydroxy-2-methyl-2-(E)-butenyl 4-diphosphate + proton + Nicotinamide adenine dinucleotide phosphate - reduced -> Water + Isopentenyl diphosphate + Nicotinamide adenine dinucleotide phosphate  (cytosol)
   Genes: WP_002870043.1 or CJE114_RS01165

15. S-prenyl-L-cysteine:oxygen oxidoreductase
   Water + O2 + Prenyl-L-cysteine -> L-cysteine + Hydrogen peroxide + Prenal  (cytosol)
   Genes: WP_002876015.1

Genes: CJE114_RS06185, WP_002870043.1, CJE114_RS01165, CJE114_RS05555, WP_002860792.1, 889244.3.1212.peg, CJE114_RS03065, CJE114_RS03710, CJE114_RS02240, WP_002876015.1